Pentose phosphate pathway in an organism or community that the file does not name
Subsystem of Model Exported from COBRA Toolbox (emilpaulitz/PCM), a genome-scale metabolic model of an organism or community that the file does not name. It holds 7 reactions and 5 genes.

1. beta-D-glucose:NAD+ 1-oxoreductase, EC 1.1.1.47
   Nicotinamide adenine dinucleotide + beta-D-Glucose -> Nicotinamide adenine dinucleotide - reduced + H+, proton + D-Glucono-1,5-lactone  (chloroplast)
   Genes: lcl_JAHRHJ020000005.1_prot_KAH9316316.1_2909
   Note: Evidence and GPR from Uniprot or BRENDA

2. ATP:D-fructose-6-phosphate 1-phosphotransferase, EC 2.7.1.11
   Adenosine 5-triphosphate + H+, proton + D-Fructose 6-phosphate -> Adenosine 5-diphosphate + Fructose 1,6-bisphosphate  (chloroplast)
   Genes: KI387_011849 or KI387_022290

3. D-glucono-1,5-lactone lactonohydrolase, EC 3.1.1.17
   H2O, water + D-Glucono-1,5-lactone -> D-Gluconic acid  (chloroplast)
   Note: Evidence and GPR from Uniprot or BRENDA

4. ATP:D-gluconate 6-phosphotransferase, EC 2.7.1.12
   Adenosine 5-triphosphate + D-Gluconic acid -> Adenosine 5-diphosphate + 2 H+, proton + 6-Phospho-D-gluconate  (chloroplast)
   Genes: Potri.019G048200
   Note: Evidence and GPR from Uniprot or BRENDA

5. 6PG dehydrogenase, EC 1.1.1.44
   Nicotinamide adenine dinucleotide + 6-Phospho-D-gluconate <-> Nicotinamide adenine dinucleotide - reduced + CO2, carbon dioxide + Ribulose 5-phosphate  (chloroplast)
   Genes: lcl_JAHRHJ020000010.1_prot_KAH9296789.1_48
   KEGG R01528

6. 6PG dehydrogenase, EC 1.1.1.44
   Nicotinamide adenine dinucleotide phosphate + 6-Phospho-D-gluconate <-> Nicotinamide adenine dinucleotide phosphate - reduced + CO2, carbon dioxide + Ribulose 5-phosphate  (chloroplast)
   Genes: lcl_JAHRHJ020000010.1_prot_KAH9296789.1_48
   KEGG R01528

7. beta-D-glucose:NADP+ 1-oxoreductase, EC 1.1.1.47
   Nicotinamide adenine dinucleotide phosphate + beta-D-Glucose -> Nicotinamide adenine dinucleotide phosphate - reduced + H+, proton + D-Glucono-1,5-lactone  (chloroplast)
   Genes: lcl_JAHRHJ020000005.1_prot_KAH9316316.1_2909
   Note: Evidence and GPR from Uniprot or BRENDA

Genes: KI387_011849, KI387_022290, lcl_JAHRHJ020000010.1_prot_KAH9296789.1_48, lcl_JAHRHJ020000005.1_prot_KAH9316316.1_2909, Potri.019G048200